Cardiolipin Biosynthesis CL(i-12:0/i-12:0/i-18:0/21:0) (SMP0376503)

Organism: Homo sapiens
Category: Metabolite Pathway / Metabolic

Description
Cardiolipin (CL) is an important component of the inner mitochondrial membrane where it constitutes about 20% of the total lipid composition. It is essential for the optimal function of numerous enzymes that are involved in mitochondrial energy metabolism (Wikipedia). Cardiolipin biosynthesis occurs mainly in the mitochondria, but there also exists an alternative synthesis route for CDP-diacylglycerol that takes place in the endoplasmic reticulum. This second route may supplement this pathway. All membrane-localized enzymes are coloured dark green in the image. First, dihydroxyacetone phosphate (or glycerone phosphate) from glycolysis is used by the cytosolic enzyme glycerol-3-phosphate dehydrogenase [NAD(+)] to synthesize sn-glycerol 3-phosphate. Second, the mitochondrial outer membrane enzyme glycerol-3-phosphate acyltransferase esterifies an acyl-group to the sn-1 position of sn-glycerol 3-phosphate to form 1-acyl-sn-glycerol 3-phosphate (lysophosphatidic acid or LPA). Third, the enzyme 1-acyl-sn-glycerol-3-phosphate acyltransferase converts LPA into phosphatidic acid (PA or 1,2-diacyl-sn-glycerol 3-phosphate) by esterifying an acyl-group to the sn-2 position of the glycerol backbone. PA is then transferred to the inner mitochondrial membrane to continue cardiolipin synthesis. Fourth, magnesium-dependent phosphatidate cytidylyltransferase catalyzes the conversion of PA into CDP-diacylglycerol. Fifth, CDP-diacylglycerol--glycerol-3-phosphate 3-phosphatidyltransferase synthesizes phosphatidylglycerophosphate (PGP). Sixth, phosphatidylglycerophosphatase and protein-tyrosine phosphatase dephosphorylates PGP to form phosphatidylglycerol (PG). Last, cardiolipin synthase catalyzes the synthesis of cardiolipin by transferring a phosphatidyl group from a second CDP-diacylglycerol to PG. It requires a divalent metal cation cofactor.

Reactions among these elements
1. Dihydroxyacetone phosphate + NADH => Glycerol 3-phosphate + NAD; catalyst: Glycerol-3-phosphate dehydrogenase [NAD(+)], cytoplasmic (GPD1)
2. Isododecanoyl-CoA + Glycerol 3-phosphate => Coenzyme A + LysoPA(i-12:0/0:0); catalyst: Glycerol-3-phosphate acyltransferase (GPAM)
3. LysoPA(i-12:0/0:0) + Isododecanoyl-CoA => PA(i-12:0/i-12:0) + Coenzyme A; catalyst: 1-Acyl-sn-glycerol-3-phosphate acyltransferase epsilon (AGPAT5)
4. Cytidine triphosphate + PA(i-12:0/i-12:0) => Pyrophosphate + CDP-DG(i-12:0/i-12:0); catalyst: Phosphatidate cytidylyltransferase 2 (CDS2)
5. CDP-DG(i-12:0/i-12:0) + Glycerol 3-phosphate => PGP(i-12:0/i-12:0) + Cytidine monophosphate; catalyst: CDP-diacylglycerol--glycerol-3-phosphate 3-phosphatidyltransferase, mitochondrial (PGS1)

Proteins
Glycerol-3-phosphate dehydrogenase [NAD(+)], cytoplasmic (GPD1, P21695); 1-Acyl-sn-glycerol-3-phosphate acyltransferase epsilon (AGPAT5, Q9NUQ2); Phosphatidate cytidylyltransferase 2 (CDS2, O95674); CDP-diacylglycerol--glycerol-3-phosphate 3-phosphatidyltransferase, mitochondrial (PGS1, Q32NB8); Phosphatidylglycerophosphatase and protein-tyrosine phosphatase 1 (PTPMT1, Q8WUK0); Cardiolipin synthase (CRLS1, Q9UJA2); Glycerol-3-phosphate acyltransferase

Genes in the diagram
GPAM

Metabolites
CDP-DG(i-12:0/i-12:0); Coenzyme A; Cytidine monophosphate; Cytidine triphosphate; Dihydroxyacetone phosphate; Glycerol 3-phosphate; Hydrogen Ion; Isododecanoyl-CoA; LysoPA(i-12:0/0:0); NAD; NADH; PA(i-12:0/i-12:0); PG(16:0/16:0); PGP(i-12:0/i-12:0); Phosphate; Pyrophosphate; Water

References
PMID 16678169, PMID 21173190, PMID 22409430, PMID 16460752, PMID 24549054, PMID 7772607, PMID 14702039, PMID 17974005